KBase model GCF_001484605.1: Thiamine metabolism
Organism: Pseudarthrobacter sulfonivorans
6 reactions and 6 genes.
The model file names no subsystems; reactions are grouped by the subsystem or pathway that their identifiers have in BiGG, VMH, KEGG or MetaCyc, so a group may be only a fragment of its pathway.

reaction | equation | compartment | EC | gene rule | PMID
rxn02484_c0: ATP:4-amino-5-hydroxymethyl-2-methylpyrimidine 5-phosphotransferase | ATP + Toxopyrimidine ⇌ ADP + H+ + 4-Amino-5-phosphomethyl-2-methylpyrimidine | cytosol | 2.7.1.49 | AU252_RS20020 | -
rxn03108_c0: ATP:4-amino-2-methyl-5-phosphomethylpyrimidine phosphotransferase | ATP + H+ + 4-Amino-5-phosphomethyl-2-methylpyrimidine ⇌ ADP + 4-Amino-2-methyl-5-diphosphomethylpyrimidine | cytosol | 2.7.4.7 | AU252_RS20020 | -
rxn02305_c0: 2-methyl-4-amino-5-hydroxymethylpyrimidine-diphosphate:4-methyl-5-(2-phosphoethyl)-thiazole 2-methyl-4-aminopyridine-5-methenyltransferase | 4-Methyl-5--2-phosphoethyl-thiazole + 4-Amino-2-methyl-5-diphosphomethylpyrimidine ⇌ PPi + Thiamine phosphate | cytosol | 2.5.1.3 | AU252_RS13700 and AU252_RS17860 | -
rxn00438_c0: ATP:thiamin-phosphate phosphotransferase | ATP + H+ + Thiamine phosphate ⇌ ADP + TPP | cytosol | 2.7.4.16 | AU252_RS19265 | -
rxn07295_c0: glycine oxidase | Glycine → 3 H+ + Iminoglycine | cytosol | 1.4.3.19 | AU252_RS17865 | -
rxn03909_c0: 1-Deoxy-D-xylulose-5-phosphate pyruvate-lyase (carboxylating) | Pyruvate + H+ + Glyceraldehyde3-phosphate → CO2 + 1-deoxy-D-xylulose5-phosphate | cytosol | 2.2.1.7 | AU252_RS02185 | -

Genes: AU252_RS13700, AU252_RS17860, AU252_RS20020, AU252_RS17865, AU252_RS02185, AU252_RS19265